blankName (saracardoso/Metabolic_Models), a genome-scale metabolic model of Homo sapiens: subsystems with one or two reactions

Fatty acid desaturation (odd-chain)
1. MAR02288, EC 1.14.19.1
   H+ + heptadecanoyl-CoA + NADPH + O2 => (10Z)-heptadecenoyl-CoA + 2 H2O + NADP+  (cytosol)
   Genes: SCD or SCD5 Closed in the default model.
2. MAR02289, EC 1.14.19.1
   H+ + heptadecanoyl-CoA + NADPH + O2 => 9-heptadecenoyl-CoA + 2 H2O + NADP+  (cytosol)
   Genes: SCD or SCD5

Lipoic acid metabolism
1. MAR06397, EC 1.8.1.4
   H+ + lipoic acid + NADH => dihydrolipoate + NAD+  (cytosol)
   Genes: DLD Closed in the default model.

Beta oxidation of odd-chain fatty acids (peroxisomal)
1. MAR03056
   10 CoA + 10 H2O + 10 NAD+ + 10 O2 + tricosanoyl-CoA => 10 acetyl-CoA + 10 H+ + 10 H2O2 + 10 NADH + propanoyl-CoA  (peroxisome)
   Evidence: PMID 16756494

Urea cycle
1. Carbon-Dioxide:Ammonia Ligase (ADP-Forming, Carbamate-Phosphorylating), EC 6.3.4.16
   2 ATP + CO2 + H2O + NH4+ => 2 ADP + carbamoyl-phosphate + 3 H+ + Pi  (mitochondria)
   Genes: CPS1
   Evidence: PMID 15897806, 175068, 2893372, 3886433, 4347313, 7248316 Closed in the default model.
2. RE0691C
   4-aminobutanal <=> 1-pyrroline + H2O  (cytosol)
   Evidence: PMID 10047787, 7040832

Vitamin C metabolism
1. RE2898C, EC 1.1.1.188
   monodehydroascorbate => dehydroascorbic acid + H+  (cytosol)
   Evidence: PMID 11160563

Vitamin B2 metabolism
1. FAD Diphosphatase
   FAD + H2O => AMP + 2 H+ + FMN  (extracellular)
   Genes: ENPP1

CoA catabolism
1. Lysosomal Acid Phosphorylase (CoA)
   H2O + CoA => Pi + dephospho-CoA  (extracellular) Closed in the default model.

Hippurate metabolism
1. Benzoyl Coenzyme A Formation
   ATP + CoA + benzoate => AMP + PPi + Benzoyl Coenzyme A  (mitochondria)
   Evidence: PMID 20849615, 23342949
2. Hippurate (Benzoylglycinate) Formation
   glycine + Benzoyl Coenzyme A => CoA + H+ + hippurate  (mitochondria)
   Evidence: PMID 20849615, 23342949